Cardiolipin Biosynthesis CL(a-13:0/i-12:0/i-24:0/i-16:0) (SMP0045572, PW046478)

Organism: Homo sapiens
Category: Disease

Summary:
Cardiolipin (CL) is an important component of the inner mitochondrial membrane where it constitutes about 20% of the total lipid composition. It is essential for the optimal function of numerous enzymes that are involved in mitochondrial energy metabolism. (Wikipedia) Cardiolipin biosynthesis occurs mainly in the mitochondria, but there also exists an alternative synthesis route for CDP-diacylglycerol that takes place in the endoplasmic reticulum. This second route may supplement this pathway. All membrane-localized enzymes are coloured dark green in the image. First, dihydroxyacetone phosphate (or glycerone phosphate) from glycolysis is used by the cytosolic enzyme glycerol-3-phosphate dehydrogenase [NAD(+)] to synthesize sn-glycerol 3-phosphate. Second, the mitochondrial outer membrane enzyme glycerol-3-phosphate acyltransferase esterifies an acyl-group to the sn-1 position of sn-glycerol 3-phosphate to form 1-acyl-sn-glycerol 3-phosphate (lysophosphatidic acid or LPA). Third, the enzyme 1-acyl-sn-glycerol-3-phosphate acyltransferase converts LPA into phosphatidic acid (PA or 1,2-diacyl-sn-glycerol 3-phosphate) by esterifying an acyl-group to the sn-2 position of the glycerol backbone. PA is then transferred to the inner mitochondrial membrane to continue cardiolipin synthesis. Fourth, magnesium-dependent phosphatidate cytidylyltransferase catalyzes the conversion of PA into CDP-diacylglycerol. Fifth, CDP-diacylglycerol--glycerol-3-phosphate 3-phosphatidyltransferase synthesizes phosphatidylglycerophosphate (PGP). Sixth, phosphatidylglycerophosphatase and protein-tyrosine phosphatase dephosphorylates PGP to form phosphatidylglycerol (PG). Last, cardiolipin synthase catalyzes the synthesis of cardiolipin by transferring a phosphatidyl group from a second CDP-diacylglycerol to PG. It requires a divalent metal cation cofactor. Newly synthesized cardiolipins undergo remodeling, a process carried out by the enzyme tafazzin. A mutated tafazzin gene disrupts this post-synthetic remodeling and causes Barth syndrome (BTHS), an X-linked human disease (PMID: 16973164). BTHS patients seem to lack acyl specificity and consequently, many potential cardiolipin species can exist (PMID: 16226238).

Reactions:
1. NADH + Dihydroxyacetone phosphate + Hydrogen Ion => NAD + Glycerol 3-phosphate; enzyme: Glycerol-3-phosphate dehydrogenase [NAD(+)], cytoplasmic (GPD1)
2. Anteisotridecanoyl-CoA + Glycerol 3-phosphate => Coenzyme A + LPA(a-13:0/0:0); enzyme: Glycerol-3-phosphate acyltransferase 1, mitochondrial (GPAM)
3. Isododecanoyl-CoA + LPA(a-13:0/0:0) => Coenzyme A + PA(a-13:0/i-12:0); enzyme: 1-acyl-sn-glycerol-3-phosphate acyltransferase epsilon (AGPAT5)
4. PA(a-13:0/i-12:0) + Cytidine triphosphate => CDP-DG(a-13:0/i-12:0) + Pyrophosphate; enzyme: Phosphatidate cytidylyltransferase 2 (CDS2); EC 2.7.7.41
5. CDP-DG(a-13:0/i-12:0) + Glycerol 3-phosphate => Cytidine monophosphate + PGP(a-13:0/i-12:0); enzyme: CDP-diacylglycerol--glycerol-3-phosphate 3-phosphatidyltransferase, mitochondrial (PGS1); EC 2.7.8.5
6. Water + PGP(a-13:0/i-12:0) => PG(a-13:0/i-12:0) + Phosphate; enzyme: Phosphatidylglycerophosphatase and protein-tyrosine phosphatase 1 (PTPMT1)
7. PG(a-13:0/i-12:0) + CDP-DG(i-24:0/i-16:0) => Cytidine monophosphate + CL(a-13:0/i-12:0/i-24:0/i-16:0); enzyme: Cardiolipin synthase (CRLS1)

Linked pathways:
Glycolysis via Dihydroxyacetone phosphate

Proteins:
Phosphatidate cytidylyltransferase 2 (CDS2, O95674); Cardiolipin synthase (CRLS1, Q9UJA2); CDP-diacylglycerol--glycerol-3-phosphate 3-phosphatidyltransferase, mitochondrial (PGS1, Q32NB8); Glycerol-3-phosphate acyltransferase 1, mitochondrial (GPAM, Q9HCL2); Glycerol-3-phosphate dehydrogenase [NAD(+)], cytoplasmic (GPD1, P21695); Phosphatidylglycerophosphatase and protein-tyrosine phosphatase 1 (PTPMT1, Q8WUK0); 1-acyl-sn-glycerol-3-phosphate acyltransferase epsilon (AGPAT5, Q9NUQ2)

Metabolites:
Anteisotridecanoyl-CoA; CDP-DG(a-13:0/i-12:0); CDP-DG(i-24:0/i-16:0); CL(a-13:0/i-12:0/i-24:0/i-16:0); Coenzyme A; Cytidine monophosphate; Cytidine triphosphate; Dihydroxyacetone phosphate; Glycerol 3-phosphate; Hydrogen Ion; Isododecanoyl-CoA; LPA(a-13:0/0:0); NAD; NADH; PA(a-13:0/i-12:0); PG(a-13:0/i-12:0); PGP(a-13:0/i-12:0); Phosphate; Pyrophosphate; Water

References:
PMID 16678169, PMID 21173190, PMID 22409430, PMID 18238778, PMID 16460752, PMID 24549054, PMID 7772607, PMID 14702039, PMID 17974005